De Novo Triacylglycerol Biosynthesis TG(i-22:0/i-22:0/i-15:0) (SMP0111669, PW112712)

Organism: Bos taurus
Category: Metabolic

Reactions
1. NADH + Dihydroxyacetone phosphate + Hydrogen Ion => NAD + Glycerol 3-phosphate; catalyst: Glycerol-3-phosphate dehydrogenase [NAD(+)], cytoplasmic (GPD1)
2. Isodocosanoyl-CoA + Glycerol 3-phosphate => Coenzyme A + LPA(i-22:0/0:0); catalyst: Dihydroxyacetone phosphate acyltransferase (GNPAT)
3. Transport: LPA(i-22:0/0:0) [Mitochondrial Outer Membrane] => LPA(i-22:0/0:0) [Endoplasmic Reticulum Membrane]
4. LPA(i-22:0/0:0) + Isodocosanoyl-CoA => Coenzyme A + PA(i-22:0/i-22:0); catalyst: 1-acyl-sn-glycerol-3-phosphate acyltransferase alpha (AGPAT1)
5. Water + PA(i-22:0/i-22:0) => DG(i-22:0/i-22:0/0:0) + Phosphate; catalyst: Lipin 1 (LPIN1)
6. DG(i-22:0/i-22:0/0:0) + Isopentadecanoyl-CoA => Coenzyme A + TG(i-22:0/i-22:0/i-15:0); catalyst: Diacylglycerol O-acyltransferase 1 (DGAT1)

Linked pathways
Glycolysis via Dihydroxyacetone phosphate

Proteins
Glycerol-3-phosphate dehydrogenase [NAD(+)], cytoplasmic (GPD1, Q5EA88); Dihydroxyacetone phosphate acyltransferase (GNPAT, A4IF87); Lipin 1 (LPIN1, E1BPE8); Diacylglycerol O-acyltransferase 1 (DGAT1, Q8MK44); 1-acyl-sn-glycerol-3-phosphate acyltransferase alpha (AGPAT1, Q95JH2)

Metabolites
Coenzyme A; DG(i-22:0/i-22:0/0:0); Dihydroxyacetone phosphate; Glycerol 3-phosphate; Hydrogen Ion; Isodocosanoyl-CoA; Isopentadecanoyl-CoA; LPA(i-22:0/0:0); NAD; NADH; PA(i-22:0/i-22:0); Phosphate; TG(i-22:0/i-22:0/i-15:0); Water

Description
A triglyceride (TG, triacylglycerol, TAG, or triacylglyceride) is an ester derived from glycerol and three fatty acids. Triglycerides are the main constituents of body fat in humans and other animals, as well as vegetable fat. They are also present in the blood to enable the bidirectional transference of adipose fat and blood glucose from the liver, and are a major component of human skin oils (Wikipedia). De novo biosynthesis of triglycerides is also known as the phosphatidic acid pathway, and it is mainly associated with the liver and adipose tissue. All membrane-localized enzymes are coloured dark green in the image. First, dihydroxyacetone phosphate (or glycerone phosphate) from glycolysis is used by the cytosolic enzyme glycerol-3-phosphate dehydrogenase [NAD(+)] to synthesize sn-glycerol 3-phosphate. Second, the mitochondrial outer membrane enzyme glycerol-3-phosphate acyltransferase esterifies an acyl-group to the sn-1 position of sn-glycerol 3-phosphate to form 1-acyl-sn-glycerol 3-phosphate (lysophosphatidic acid or LPA). The next three steps are localized to the endoplasmic reticulum membrane. The enzyme 1-acyl-sn-glycerol-3-phosphate acyltransferase converts LPA into phosphatidic acid (1,2-diacyl-sn-glycerol 3-phosphate) by esterifying an acyl-group to the sn-2 position of the glycerol backbone. Next, magnesium-dependent phosphatidate phosphatase catalyzes the conversion of phosphatidic acid into diacylglycerol. Last, the enzyme diacylglycerol O-acyltransferase synthesizes triacylglycerol from diacylglycerol and a fatty acyl-CoA.